Folate Metabolism in an organism or community that the file does not name
Subsystem of SRR9220590.asm1 (Gibbons-Lab/2021_microbiome_course_data), a genome-scale metabolic model of an organism or community that the file does not name. It holds 16 reactions and 15 genes.
The model file names no subsystems; reactions are grouped by the subsystem or pathway that their identifiers have in BiGG, VMH, KEGG or MetaCyc, so a group may be only a fragment of its pathway.

1. Folate reductase (FOLR2), EC 1.5.1.3
   Folate + NADPH + H+ → 7,8-Dihydrofolate + NADP+  (cytosol)
   Genes: k141_86_75
   Rhea 31103, 31104; KEGG R02236; MetaNetX MNXR97400

2. Formimidoyltransferase cyclodeaminase reversible (FTCD), EC 4.3.1.4
   5-Formiminotetrahydrofolate + 2 H+ → 5,10-Methenyltetrahydrofolate + Ammonium  (cytosol)
   Genes: k141_45_50
   Rhea 22736, 22737; KEGG R02302; MetaNetX MNXR99667

3. Methenyltetrahydrofolate cyclohydrolase (MTHFC), EC 1.5.1.15, 3.5.4.9
   H2O + 5,10-Methenyltetrahydrofolate ⇌ 10-Formyltetrahydrofolate + H+  (cytosol)
   Genes: k141_45_50 or k141_45_51 or k141_4_238
   Rhea 23700, 23701; KEGG R01655; MetaNetX MNXR101748

4. Formyltetrahydrofolate deformylase (FTHFD), EC 3.5.1.10
   10-Formyltetrahydrofolate + H2O → Formate + H+ + 5,6,7,8-Tetrahydrofolate  (cytosol)
   Genes: k141_19_20
   Rhea 19833, 19834; KEGG R00944; MetaNetX MNXR99669

5. Formate-tetrahydrofolate ligase (FTHFLi), EC 6.3.4.3
   ATP + Formate + 5,6,7,8-Tetrahydrofolate → 10-Formyltetrahydrofolate + ADP + Phosphate  (cytosol)
   Genes: k141_45_51 or k141_4_238
   Rhea 20221, 20222; KEGG R00943; MetaNetX MNXR99672

6. Glycine Cleavage System (GLYCL), EC 1.4.4.2, 1.8.1.4, 2.1.2.10
   Glycine + NAD+ + 5,6,7,8-Tetrahydrofolate → CO2 + 5,10-Methylenetetrahydrofolate + NADH + Ammonium  (cytosol)
   Genes: k141_18_36 or k141_86_64
   Rhea 27758, 27759; KEGG R01221; MetaNetX MNXR100330

7. Methylenetetrahydrofolate dehydrogenase (NADP) (MTHFD), EC 1.5.1.5
   5,10-Methylenetetrahydrofolate + NADP+ ⇌ 5,10-Methenyltetrahydrofolate + NADPH  (cytosol)
   Genes: k141_45_51 or k141_4_238
   Rhea 22812, 22813; KEGG R01220; MetaNetX MNXR101749

8. Methenyltetrahydrofolate cyclohydrolase (MTHFC_1), EC 1.5.1.15, 3.5.4.9
   H2O + 5,10-Methenyltetrahydrofolate → 10-Formyltetrahydrofolate + H+  (cytosol)
   Genes: k141_45_51
   Rhea 23700, 23701; KEGG R01655; MetaNetX MNXR101748

9. Tetrahydrofolate aminomethyltransferase (THFAT), EC 2.1.2.10
   H2O + 5,10-Methenyltetrahydrofolate → 5-Formyltetrahydrofolate + H+  (cytosol)
   Genes: k141_86_40
   Rhea 34767, 34768; KEGG R02300; MetaNetX MNXR99614

10. 5 formethyltetrahydrofolate cyclo ligase (FTHFCL), EC 6.3.3.2
   5-Formyltetrahydrofolate + ATP → ADP + 5,10-Methenyltetrahydrofolate + Phosphate  (cytosol)
   Genes: k141_39_31
   Rhea 10488, 10489; KEGG R02301; MetaNetX MNXR99668

11. Methylenetetrahydrofolate dehydrogenase  NAD (MTHFD2i), EC 1.5.1.15
   5,10-Methylenetetrahydrofolate + NAD+ → 5,10-Methenyltetrahydrofolate + NADH  (cytosol)
   Genes: k141_45_51
   Rhea 22892, 22893; KEGG R01218; MetaNetX MNXR101750

12. 5,10-methylenetetrahydrofolate reductase (NADH) (MTHFR2), EC 1.5.1.20
   2 H+ + 5,10-Methylenetetrahydrofolate + NADH → 5-Methyltetrahydrofolate + NAD+  (cytosol)
   Genes: k141_39_134
   Rhea 19821, 19822; KEGG R07168; MetaNetX MNXR101751

13. 5 10 methylenetetrahydrofolatereductase  NADPH (MTHFR3), EC 1.5.1.20
   2 H+ + 5,10-Methylenetetrahydrofolate + NADPH → 5-Methyltetrahydrofolate + NADP+  (cytosol)
   Genes: k141_39_132 or k141_39_134
   Rhea 19817, 19818; KEGG R01224; MetaNetX MNXR101752

14. Glycolaldehyde dehydrogenase (GCALDD), EC 1.2.1.21
   Glycolaldehyde + H2O + NAD+ → Glycolate + 2 H+ + NADH  (cytosol)
   Genes: k141_37_1
   Rhea 20001, 20002; KEGG R01333; MetaNetX MNXR100060

15. 2-amino-4-hydroxy-6-hydroxymethyldihydropteridine diphosphokinase (HPPK)
   2 Amino 4 hydroxy 6 hydroxymethyl 7 8 dihydropteridine + ATP → 2 Amino 4 hydroxy 6 hydroxymethyl 7 8 dihydropteridine diphosphate + AMP + H+  (cytosol)
   Genes: k141_4_261 or k141_4_262 or k141_4_264
   MetaNetX MNXR138523

16. Dihydropteroate synthase (FOLD3), EC 2.5.1.15
   2 Amino 4 hydroxy 6 hydroxymethyl 7 8 dihydropteridine diphosphate + 4-Aminobenzoate → Dihydropteroate + Diphosphate  (cytosol)
   Genes: k141_4_262
   MetaNetX MNXR143108